beta-Alanine metabolism - Arthrobacter sp. U41
KEGG pathway aru00410
Organism: Arthrobacter sp. U41 (Prokaryotes > Bacteria > Actinomycetota > Arthrobacter)
Derived from the reference map by orthology, which does not show that the pathway is active here.
Class: Metabolism > Metabolism of other amino acids

Reactions
  Propanoyl-CoA <=> Propenoyl-CoA. Propanoyl-CoA + Oxygen <=> Propenoyl-CoA + Hydrogen peroxide (R12356, EC 1.3.3.6). Catalysed by acyl-CoA oxidase: ASPU41_15790.
  Propenoyl-CoA <=> 3-Hydroxypropionyl-CoA. 3-Hydroxypropionyl-CoA <=> Propenoyl-CoA + H2O (R03045, EC 4.2.1.17). Catalysed by enoyl-CoA hydratase: ASPU41_08065.
  3-Oxopropanoate => Acetyl-CoA. 3-Oxopropanoate + CoA + NAD+ <=> Acetyl-CoA + CO2 + NADH + H+ (R00705, EC 1.2.1.18, 1.2.1.27). Catalysed by malonate-semialdehyde dehydrogenase (acetylating) / methylmalonate-semialdehyde dehydrogenase: ASPU41_08050, ASPU41_09645, ASPU41_11900.
  3-Oxopropanoate => Acetyl-CoA. 3-Oxopropanoate + CoA + NADP+ <=> Acetyl-CoA + CO2 + NADPH + H+ (R00706, EC 1.2.1.18). Catalysed by malonate-semialdehyde dehydrogenase (acetylating) / methylmalonate-semialdehyde dehydrogenase: ASPU41_08050, ASPU41_09645, ASPU41_11900.
  beta-Alanine <=> 3-Oxopropanoate. beta-Alanine + 2-Oxoglutarate <=> 3-Oxopropanoate + L-Glutamate (R00908, EC 2.6.1.19, 2.6.1.55). Catalysed by 4-aminobutyrate aminotransferase / (S)-3-amino-2-methylpropionate transaminase / 5-aminovalerate transaminase: ASPU41_01515; taurine---2-oxoglutarate transaminase: ASPU41_03910.
  beta-Alanine => Pantothenate. ATP + (R)-Pantoate + beta-Alanine <=> AMP + Diphosphate + Pantothenate (R02473, EC 6.3.2.1). Catalysed by pantoate--beta-alanine ligase: ASPU41_06900.
  L-Aspartate => beta-Alanine. L-Aspartate <=> beta-Alanine + CO2 (R00489, EC 4.1.1.11). Catalysed by aspartate 1-decarboxylase: ASPU41_04525.
  3-Ureidopropionate <=> beta-Alanine. 3-Ureidopropionate + H2O <=> beta-Alanine + CO2 + Ammonia (R00905, EC 3.5.1.6). Catalysed by beta-ureidopropionase / N-carbamoyl-L-amino-acid hydrolase: ASPU41_10695, ASPU41_20460.
  3-Aminopropanal => beta-Alanine. 3-Aminopropanal + NAD+ + H2O <=> beta-Alanine + NADH + H+ (R00904, EC 1.2.1.3). Catalysed by aldehyde dehydrogenase (NAD+): ASPU41_06410, ASPU41_17545.
  4-Aminobutyraldehyde => 4-Aminobutanoate. 4-Aminobutyraldehyde + NAD+ + H2O <=> 4-Aminobutanoate + NADH + H+ (R02549, EC 1.2.1.3). Catalysed by aldehyde dehydrogenase (NAD+): ASPU41_06410, ASPU41_17545.
  1,3-Diaminopropane => 3-Aminopropanal. 1,3-Diaminopropane + Oxygen + H2O <=> 3-Aminopropanal + Ammonia + Hydrogen peroxide (R03139, EC 1.4.3.21). Catalysed by primary-amine oxidase: tynA (ASPU41_05960), tynA (ASPU41_06040).
